Glycolysis/gluconeogenesis in Helicobacter pylori HUP B14
Subsystem of AGORA2 Helicobacter pylori HUP B14, a genome-scale metabolic model of Helicobacter pylori HUP B14, version 2.01. It holds 21 reactions and 20 genes.
Reactions are grouped by the subsystem they have in other AGORA2 strains.

reaction | equation | compartment | EC | gene rule | PMID
Acetyl Coenzyme A Synthetase | Acetate + ATP + CoA -> Acetyl-CoA + AMP + Diphosphate | cytoplasm | 6.2.1.1 | WP_001175424.1 or HPB14_RS01970 | -
pyruvate dehydrogenase (dihydrolipoamide) reversible | S-Acetyldihydrolipoamide + CoA <-> Acetyl-CoA + dihydrolipoamide | cytoplasm | 2.3.1.12 | - | -
pyruvate dehydrogenase (dihydrolipoamide dehydrogenase) | dihydrolipoamide + NAD+ -> H+ + lipoamide + NADH | cytoplasm | 1.8.1.4 | - | -
pyruvate dehydrogenase (lipoamide) | H+ + lipoamide + Pyruvate -> S-Acetyldihydrolipoamide + CO2 | cytoplasm | 1.2.4.1 | - | -
alcohol dehydrogenase (ethanol) | Ethanol + NAD+ <-> Acetaldehyde + H+ + NADH | cytoplasm | 1.1.1.1, 1.1.1.71 | HPB14_RS05175 or HPB14_RS05175 | -
Enolase | D-Glycerate 2-phosphate <-> H2O + Phosphoenolpyruvate | cytoplasm | 4.2.1.11 | 1163743.3.159_3.peg | -
Fructose-Bisphosphate Aldolase | D-Fructose 1,6-bisphosphate <-> Dihydroxyacetone phosphate + Glyceraldehyde 3-phosphate | cytoplasm | 4.1.2.13 | 1163743.3.181_5.peg | -
Triose-Phosphate Isomerase | Dihydroxyacetone phosphate <-> Glyceraldehyde 3-phosphate | cytoplasm | 5.3.1.1 | 1163743.3.200_45.peg | -
Glyceraldehyde-3-Phosphate Dehydrogenase | Glyceraldehyde 3-phosphate + NAD+ + phosphate <-> 3-Phospho-D-glyceroyl phosphate + H+ + NADH | cytoplasm | 1.2.1.12, 1.2.1.59 | 1163743.3.1321_11.peg or 1163743.3.923_11.peg | -
Diphosphoglyceromutase | 3-Phospho-D-glyceroyl phosphate <-> 2,3-bisphosphonato-D-glycerate(5-) + H+ | cytoplasm | 5.4.2.4 | HPB14_RS06085 | -
Phosphoglycerate Kinase | 3-Phospho-D-glycerate + ATP <-> 3-Phospho-D-glyceroyl phosphate + ADP | cytoplasm | 2.7.2.3 | 1163743.3.1320_30.peg | -
Fructose-Bisphosphatase | D-Fructose 1,6-bisphosphate + H2O -> D-Fructose 6-phosphate + phosphate | cytoplasm | 3.1.3.11 | 1163743.3.1531_8.peg | -
beta-D-Glucose 6-phosphate ketol-isomerase | beta-D-glucose 6-phosphate <-> D-Fructose 6-phosphate | cytoplasm | 5.3.1.9 | WP_000957562.1 or HPB14_RS05525 | -
Glucose-6-Phosphate Isomerase | D-Glucose 6-phosphate <-> D-Fructose 6-phosphate | cytoplasm | 5.3.1.9 | 1163743.3.1134_27.peg | -
Hexokinase (D-Glucose:ATP) | ATP + D-glucose -> ADP + D-Glucose 6-phosphate + H+ | cytoplasm | 2.7.1.1, 2.7.1.2 | WP_001126890.1 or HPB14_RS05170 | -
alpha-D-Glucose 6-phosphate ketol-isomerase | D-Glucose 6-phosphate <-> beta-D-glucose 6-phosphate | cytoplasm | 5.3.1.9 | WP_000957562.1 or HPB14_RS05525 | -
Phosphoglucomutase | D-Glucose 1-phosphate <-> D-Glucose 6-phosphate | cytoplasm | 5.4.2.2, 5.4.2.5, 5.4.2.8 | HPB14_RS06085 | -
ATPD-glucose 6-phosphotransferase | ATP + beta D-glucose -> ADP + beta-D-glucose 6-phosphate + H+ | cytoplasm | 2.7.1.1 | HPB14_RS05170 or WP_001126890.1 | -
Phosphofructokinase | ATP + D-Tagatose 6-phosphate -> ADP + H+ + D-Tagatose 1,6-biphosphate | cytoplasm | 2.7.1.11 | WP_000150039.1 | -
Phosphoglycerate Mutase | D-Glycerate 2-phosphate <-> 3-Phospho-D-glycerate | cytoplasm | 5.4.2.1, 5.4.2.11, 5.4.2.12 | 1163743.3.978_34.peg | -
phosphoenolpyruvate synthase | ATP + H2O + Pyruvate -> AMP + 2 H+ + Phosphoenolpyruvate + phosphate | cytoplasm | 2.7.9.2 | HPB14_RS00605 or WP_001269153.1 | -

Genes: WP_001175424.1, HPB14_RS01970, HPB14_RS05175, HPB14_RS06085, 1163743.3.159_3.peg, 1163743.3.181_5.peg, 1163743.3.1531_8.peg, WP_000957562.1, HPB14_RS05525, 1163743.3.1321_11.peg, 1163743.3.923_11.peg, WP_001126890.1, HPB14_RS05170, WP_000150039.1, 1163743.3.1134_27.peg, 1163743.3.1320_30.peg, 1163743.3.978_34.peg, HPB14_RS00605, WP_001269153.1, 1163743.3.200_45.peg